ATLASmodel_new (apachecolab/GEM-Generation-Pipeline): Reactions with no subsystem (part 188 of 453)
Organism: an organism or community that the file does not name
133845 reactions.

47683. R114362
   Alcohol + Glucoiberverin <=> Alkyl sulfate + 3-Methylthiopropyl-desulfoglucosinolate

47684. R114441
   Ascorbate + Glucoiberverin <=> Ascorbate 2-sulfate + 3-Methylthiopropyl-desulfoglucosinolate

47685. R114519
   Choline + Glucoiberverin <=> Choline sulfate + 3-Methylthiopropyl-desulfoglucosinolate

47686. R114598
   Methanol + Glucoiberverin <=> Monomethyl sulfate + 3-Methylthiopropyl-desulfoglucosinolate

47687. R114737
   N-Acetylglucosamine 4-sulfate + 3-Methylthiopropyl-desulfoglucosinolate <=> N-Acetyl-D-glucosamine + Glucoiberverin

47688. R46268
   N-Acetyl-D-glucosamine + Polyprenylphosphate-glucose <=> Polyprenyl phosphate + Lacto-N-biose

47689. R63704
   Orthophosphate + Peptide beta-D-galactosyl-(1->3)-N-acetyl-alpha-D-galactosaminyl-L-serine <=> [Acetyl-CoA carboxylase] phosphate + Lacto-N-biose

47690. R62564
   ATP + [Acetyl-CoA carboxylase] phosphate <=> Tropomyosin + Adenosine tetraphosphate

47691. R60684
   ATP + Nucleoside triphosphate <=> NDP + Adenosine tetraphosphate

47692. R60685
   ATP + dGTP <=> dGDP + Adenosine tetraphosphate

47693. R60686
   ATP + dCTP <=> dCDP + Adenosine tetraphosphate

47694. R60687
   ATP + dTTP <=> dTDP + Adenosine tetraphosphate

47695. R60689
   Thiamin diphosphate + Adenosine tetraphosphate <=> ATP + Thiamin triphosphate

47696. R60431
   Thiamin diphosphate + Phosphoenolpyruvate <=> Pyruvate + Thiamin triphosphate

47697. R47796
   Pyruvate + L-Noradrenaline <=> L-Alanine + 3,4-Dihydroxymandelaldehyde

47698. R20566
   Oxygen + 2 H+ + 3,4-Dihydroxyphenylacetaldehyde <=> H2O + 3,4-Dihydroxymandelaldehyde

47699. R22088
   NADH|DPNH|Reducednicotinamide adenine dinucleotide| + H+ + 3,4-Dihydroxymandelaldehyde <=> H2O + NAD+|NAD|Nicotinamideadenine dinucleotide|DPN|Diphosphopyridinenucleotide|Nadide| + 3,4-Dihydroxyphenylacetaldehyde

47700. R22077
   NADH|DPNH|Reducednicotinamide adenine dinucleotide| + H+ + 5alpha-Dihydrodeoxycorticosterone <=> H2O + NAD+|NAD|Nicotinamideadenine dinucleotide|DPN|Diphosphopyridinenucleotide|Nadide| + 5alpha-Pregnane-3,20-dione

47701. R20538
   Oxygen + 2 H+ + 5alpha-Pregnane-3,20-dione <=> H2O + 12alpha-Hydroxy-5beta-pregnane-3,20-dione

47702. R21355
   Oxygen + 2 H+ + 5alpha-Pregnane-3,20-dione <=> H2O + 5alpha-Dihydrodeoxycorticosterone

47703. R22085
   NADH|DPNH|Reducednicotinamide adenine dinucleotide| + H+ + sn-Glycerol 3-phosphate <=> H2O + NAD+|NAD|Nicotinamideadenine dinucleotide|DPN|Diphosphopyridinenucleotide|Nadide| + Propane-1,2-diol 1-phosphate

47704. R22099
   NADH|DPNH|Reducednicotinamide adenine dinucleotide| + H+ + 6beta-Hydroxy-D-homo-17a-oxaandrost-4-ene-3,17-dione <=> H2O + NAD+|NAD|Nicotinamideadenine dinucleotide|DPN|Diphosphopyridinenucleotide|Nadide| + Testololactone

47705. R22104
   H2O + NAD+|NAD|Nicotinamideadenine dinucleotide|DPN|Diphosphopyridinenucleotide|Nadide| + Protopine <=> NADH|DPNH|Reducednicotinamide adenine dinucleotide| + H+ + 6-Hydroxyprotopine

47706. R22110
   NADH|DPNH|Reducednicotinamide adenine dinucleotide| + H+ + Lycoxanthin <=> H2O + NAD+|NAD|Nicotinamideadenine dinucleotide|DPN|Diphosphopyridinenucleotide|Nadide| + Lycopene

47707. R22111
   NADH|DPNH|Reducednicotinamide adenine dinucleotide| + H+ + Doxercalciferol <=> H2O + NAD+|NAD|Nicotinamideadenine dinucleotide|DPN|Diphosphopyridinenucleotide|Nadide| + Vitamin D2

47708. R22112
   NADH|DPNH|Reducednicotinamide adenine dinucleotide| + H+ + 5alpha-Cyprinol <=> H2O + NAD+|NAD|Nicotinamideadenine dinucleotide|DPN|Diphosphopyridinenucleotide|Nadide| + 3alpha,7alpha,12alpha,26-Tetrahydroxy-5beta-cholestane

47709. R22113
   NADH|DPNH|Reducednicotinamide adenine dinucleotide| + H+ + 3alpha,7alpha,26-Trihydroxy-5beta-cholestane <=> H2O + NAD+|NAD|Nicotinamideadenine dinucleotide|DPN|Diphosphopyridinenucleotide|Nadide| + 3alpha,7alpha-Dihydroxy-5beta-cholestane

47710. R22114
   NADH|DPNH|Reducednicotinamide adenine dinucleotide| + H+ + 3alpha,7alpha,12alpha,26-Tetrahydroxy-5beta-cholestane <=> H2O + NAD+|NAD|Nicotinamideadenine dinucleotide|DPN|Diphosphopyridinenucleotide|Nadide| + 3alpha,7alpha,12alpha-Trihydroxy-5beta-cholestane

47711. R22118
   NADH|DPNH|Reducednicotinamide adenine dinucleotide| + H+ + 3-Methoxy-4-hydroxyphenylglycolaldehyde <=> H2O + NAD+|NAD|Nicotinamideadenine dinucleotide|DPN|Diphosphopyridinenucleotide|Nadide| + 3-Methoxy-4-hydroxyphenylacetaldehyde

47712. R22120
   NADH|DPNH|Reducednicotinamide adenine dinucleotide| + H+ + L-Normetanephrine <=> H2O + NAD+|NAD|Nicotinamideadenine dinucleotide|DPN|Diphosphopyridinenucleotide|Nadide| + 3-Methoxytyramine

47713. R22128
   H2O + NAD+|NAD|Nicotinamideadenine dinucleotide|DPN|Diphosphopyridinenucleotide|Nadide| + ent-Kaurene <=> NADH|DPNH|Reducednicotinamide adenine dinucleotide| + H+ + Kaur-16-en-18-ol

47714. R22133
   H2O + NAD+|NAD|Nicotinamideadenine dinucleotide|DPN|Diphosphopyridinenucleotide|Nadide| + (+)-alpha-Pinene <=> NADH|DPNH|Reducednicotinamide adenine dinucleotide| + H+ + Myrtenol

47715. R22134
   H2O + NAD+|NAD|Nicotinamideadenine dinucleotide|DPN|Diphosphopyridinenucleotide|Nadide| + (-)-beta-Pinene <=> NADH|DPNH|Reducednicotinamide adenine dinucleotide| + H+ + Pinocarveol

47716. R22145
   NADH|DPNH|Reducednicotinamide adenine dinucleotide| + H+ + 24-Hydroxy-beta-amyrin <=> H2O + NAD+|NAD|Nicotinamideadenine dinucleotide|DPN|Diphosphopyridinenucleotide|Nadide| + beta-Amyrin

47717. R22146
   NADH|DPNH|Reducednicotinamide adenine dinucleotide| + H+ + Betulin <=> H2O + NAD+|NAD|Nicotinamideadenine dinucleotide|DPN|Diphosphopyridinenucleotide|Nadide| + Lupeol

47718. R22147
   NADH|DPNH|Reducednicotinamide adenine dinucleotide| + H+ + 5-Dehydro-D-gluconate <=> H2O + NAD+|NAD|Nicotinamideadenine dinucleotide|DPN|Diphosphopyridinenucleotide|Nadide| + 2-Deoxy-5-keto-D-gluconic acid

47719. R22148
   H2O + NAD+|NAD|Nicotinamideadenine dinucleotide|DPN|Diphosphopyridinenucleotide|Nadide| + Cyclophosphamide <=> NADH|DPNH|Reducednicotinamide adenine dinucleotide| + H+ + 4-Hydroxycyclophosphamide

47720. R22155
   NADH|DPNH|Reducednicotinamide adenine dinucleotide| + H+ + 2-Hydroxyacetophenone <=> H2O + NAD+|NAD|Nicotinamideadenine dinucleotide|DPN|Diphosphopyridinenucleotide|Nadide| + Acetophenone

47721. R22160
   NADH|DPNH|Reducednicotinamide adenine dinucleotide| + H+ + 2-(Hydroxymethyl)benzoic acid <=> H2O + NAD+|NAD|Nicotinamideadenine dinucleotide|DPN|Diphosphopyridinenucleotide|Nadide| + o-Toluate

47722. R22161
   NADH|DPNH|Reducednicotinamide adenine dinucleotide| + H+ + L-Adrenaline <=> H2O + NAD+|NAD|Nicotinamideadenine dinucleotide|DPN|Diphosphopyridinenucleotide|Nadide| + Epinine

47723. R22163
   NADH|DPNH|Reducednicotinamide adenine dinucleotide| + H+ + Dihydroxycarbazepine <=> H2O + NAD+|NAD|Nicotinamideadenine dinucleotide|DPN|Diphosphopyridinenucleotide|Nadide| + 10-Hydroxycarbazepine

47724. R22165
   H2O + NAD+|NAD|Nicotinamideadenine dinucleotide|DPN|Diphosphopyridinenucleotide|Nadide| + Hypericin <=> NADH|DPNH|Reducednicotinamide adenine dinucleotide| + H+ + Pseudohypericin

47725. R22176
   NADH|DPNH|Reducednicotinamide adenine dinucleotide| + H+ + Hycanthone mesylate <=> H2O + NAD+|NAD|Nicotinamideadenine dinucleotide|DPN|Diphosphopyridinenucleotide|Nadide| + Methanesulfonic acid + Lucanthone

47726. R60583
   NAD+|NAD|Nicotinamideadenine dinucleotide|DPN|Diphosphopyridinenucleotide|Nadide| + ADP <=> Nicotinamide D-ribonucleotide + P1,P3-Bis(5'-adenosyl) triphosphate

47727. R19008
   2 NADPH + Oxygen + H+ + Nicotinamide D-ribonucleotide <=> H2O + 2 NADP+|NADP|Nicotinamideadenine dinucleotide phosphate|beta-Nicotinamideadenine dinucleotide phosphate|TPN|Triphosphopyridinenucleotide| + Ammonia + Nicotinate D-ribonucleotide

47728. R45906
   Diphosphate + Nicotinate D-ribonucleotide <=> 5-Phospho-alpha-D-ribose 1-diphosphate + Nicotinate

47729. R45898
   5-Phospho-alpha-D-ribose 1-diphosphate + Cytosine <=> Diphosphate + CMP

47730. R45904
   5-Phospho-alpha-D-ribose 1-diphosphate + 5,6-Dihydrouracil <=> Diphosphate + 2,4-Dioxotetrahydropyrimidine D-ribonucleotide

47731. R129355
   H2O + 2,4-Dioxotetrahydropyrimidine D-ribonucleotide <=> D-Ribose 5-phosphate + 5,6-Dihydrouracil

47732. R60934
   CTP + D-Ribose 5-phosphate <=> CDP + D-Ribose 5-diphosphate

47733. R44142
   CDP + Isoscoparine <=> CDP-glucose + Chrysoeriol

47734. R43027
   ADP + Isoscoparine <=> ADP-glucose + Chrysoeriol

47735. R43698
   GDP-mannose + Chrysoeriol <=> GDP + Isoscoparine

47736. R44618
   dTDP + Isoscoparine <=> dTDP-glucose + Chrysoeriol

47737. R45680
   di-trans,poly-cis-Undecaprenyl diphosphate + Isoscoparine <=> Chrysoeriol + alpha-D-Galactosyl-diphosphoundecaprenol

47738. R45508
   di-trans,poly-cis-Undecaprenyl diphosphate + Sakuranin <=> alpha-D-Galactosyl-diphosphoundecaprenol + Sakuranetin

47739. R45524
   di-trans,poly-cis-Undecaprenyl diphosphate + Swertisin <=> alpha-D-Galactosyl-diphosphoundecaprenol + Genkwanin

47740. R45525
   di-trans,poly-cis-Undecaprenyl diphosphate + Curcumin monoglucoside <=> alpha-D-Galactosyl-diphosphoundecaprenol + Curcumin

47741. R45526
   di-trans,poly-cis-Undecaprenyl diphosphate + Curcumin diglucoside <=> alpha-D-Galactosyl-diphosphoundecaprenol + Curcumin monoglucoside

47742. R44368
   dTDP + Curcumin diglucoside <=> dTDP-glucose + Curcumin monoglucoside

47743. R128583
   H2O + Curcumin monoglucoside <=> D-Glucose + Curcumin

47744. R60011
   ATP + D-Glucose <=> ADP + alpha-D-Glucose 3-phosphate

47745. R62629
   ATP + alpha-D-Glucose 3-phosphate <=> D-Glucose + Adenosine tetraphosphate

47746. R60690
   ATP + Farnesyl triphosphate <=> trans,trans-Farnesyl diphosphate + Adenosine tetraphosphate

47747. R60692
   ATP + Inosine 5'-tetraphosphate <=> ITP + Adenosine tetraphosphate

47748. R60694
   P1,P4-Bis(5'-adenosyl)tetraphosphate + Adenosine tetraphosphate <=> ATP + Bis(5'-adenosyl) pentaphosphate

47749. R60653
   ADP + Bis(5'-adenosyl) pentaphosphate <=> ATP + P1,P4-Bis(5'-adenosyl)tetraphosphate

47750. R60661
   ADP + P1,P3-Bis(5'-adenosyl) triphosphate <=> AMP + P1,P4-Bis(5'-adenosyl)tetraphosphate

47751. R60719
   Diphosphate + P1,P4-Bis(5'-adenosyl)tetraphosphate <=> 2 ATP

47752. R60762
   AMP + P1,P6-Bis(5'-adenosyl)hexaphosphate <=> ATP + P1,P4-Bis(5'-adenosyl)tetraphosphate

47753. R60910
   FMN + P1,P4-Bis(5'-adenosyl)tetraphosphate <=> ATP + FAD

47754. R61114
   D-Glucose 1-phosphate + P1,P4-Bis(5'-adenosyl)tetraphosphate <=> ATP + ADP-glucose

47755. R42828
   ADP + Sucrose <=> D-Fructose + ADP-glucose

47756. R42833
   ADP + Genistein 7-O-beta-D-glucoside <=> ADP-glucose + Genistein

47757. R42839
   ADP + Raffinose <=> Sucrose + ADP-glucose

47758. R42842
   D-Glucose 6-phosphate + ADP-glucose <=> ADP + alpha,alpha'-Trehalose 6-phosphate

47759. R44465
   D-Glucose 6-phosphate + dTDP-glucose <=> dTDP + alpha,alpha'-Trehalose 6-phosphate

47760. R44370
   dTDP-glucose + TRIBOA <=> dTDP + TRIBOA-glucoside

47761. R45541
   alpha-D-Galactosyl-diphosphoundecaprenol + TRIBOA <=> di-trans,poly-cis-Undecaprenyl diphosphate + TRIBOA-glucoside

47762. R46821
   Polyprenylphosphate-glucose + TRIBOA <=> Polyprenyl phosphate + TRIBOA-glucoside

47763. R46929
   beta-D-Mannosylphosphodecaprenol + TRIBOA <=> Decaprenol phosphate + TRIBOA-glucoside

47764. R47042
   beta-D-Glucosyl-1-phosphoundecaprenol + TRIBOA <=> all-trans-Undecaprenyl phosphate + TRIBOA-glucoside

47765. R47131
   6-(D-Glucose-1-phospho)-D-mannosylglycoprotein + TRIBOA <=> 6-Phospho-beta-D-galactoside + TRIBOA-glucoside

47766. R128610
   H2O + TRIBOA-glucoside <=> D-Glucose + TRIBOA

47767. R62359
   ATP + D-Glucose <=> Orthophosphate + ADP-glucose

47768. R42844
   ADP-glucose + Mandelonitrile <=> ADP + Prunasin

47769. R43053
   ADP + Amygdalin <=> ADP-glucose + Prunasin

47770. R42848
   ADP + Coniferin <=> ADP-glucose + Coniferyl alcohol

47771. R42865
   ADP + Stachyose <=> Raffinose + ADP-glucose

47772. R42462
   UDP-glucose + Raffinose <=> UDP + Lychnose

47773. R43043
   ADP + Lychnose <=> Raffinose + ADP-glucose

47774. R43544
   Sucrose + GDP-mannose <=> GDP + Raffinose

47775. R43578
   GDP-mannose + Raffinose <=> GDP + Stachyose

47776. R43048
   ADP + Verbascose <=> ADP-glucose + Stachyose

47777. R43723
   GDP-mannose + Stachyose <=> GDP + Verbascose

47778. R43715
   GDP-mannose + Verbascose <=> GDP + alpha-Galactosyl-(1-6)-alpha-galactosyl-(1-6)-alpha-galactosyl-(1-6)-alpha-galactosyl-(1-6)-alpha-glucosyl-(1-2)-beta-fructose

47779. R44157
   CDP + alpha-Galactosyl-(1-6)-alpha-galactosyl-(1-6)-alpha-galactosyl-(1-6)-alpha-galactosyl-(1-6)-alpha-glucosyl-(1-2)-beta-fructose <=> CDP-glucose + Verbascose

47780. R44145
   CDP + Salidroside <=> CDP-glucose + 4-Hydroxyphenylethanol

47781. R43030
   ADP + Salidroside <=> ADP-glucose + 4-Hydroxyphenylethanol

47782. R43701
   GDP-mannose + 4-Hydroxyphenylethanol <=> GDP + Salidroside

47783. R44621
   dTDP + Salidroside <=> dTDP-glucose + 4-Hydroxyphenylethanol

47784. R45664
   di-trans,poly-cis-Undecaprenyl diphosphate + Salidroside <=> alpha-D-Galactosyl-diphosphoundecaprenol + 4-Hydroxyphenylethanol

47785. R45528
   di-trans,poly-cis-Undecaprenyl diphosphate + Homoplantaginin <=> alpha-D-Galactosyl-diphosphoundecaprenol + Hispidulin

47786. R45529
   di-trans,poly-cis-Undecaprenyl diphosphate + 6-Hydroxyluteolin 7-glucoside <=> alpha-D-Galactosyl-diphosphoundecaprenol + 6-Hydroxyluteolin

47787. R45535
   alpha-D-Galactosyl-diphosphoundecaprenol + Atractyloside C <=> di-trans,poly-cis-Undecaprenyl diphosphate + Atractyloside D

47788. R44381
   dTDP-glucose + Atractyloside C <=> dTDP + Atractyloside D

47789. R46836
   Polyprenylphosphate-glucose + Atractyloside C <=> Polyprenyl phosphate + Atractyloside D

47790. R46944
   beta-D-Mannosylphosphodecaprenol + Atractyloside C <=> Decaprenol phosphate + Atractyloside D

47791. R47057
   beta-D-Glucosyl-1-phosphoundecaprenol + Atractyloside C <=> all-trans-Undecaprenyl phosphate + Atractyloside D

47792. R47146
   6-(D-Glucose-1-phospho)-D-mannosylglycoprotein + Atractyloside C <=> 6-Phospho-beta-D-galactoside + Atractyloside D

47793. R128599
   H2O + Atractyloside D <=> D-Glucose + Atractyloside C

47794. R62466
   ATP + D-Glucose 6-phosphate <=> D-Glucose + Adenosine tetraphosphate

47795. R60695
   ATP + Guanosine 3'-diphosphate 5'-triphosphate <=> Guanosine 3',5'-bis(diphosphate) + Adenosine tetraphosphate

47796. R60556
   ADP + Guanosine 3'-diphosphate 5'-triphosphate <=> ATP + Guanosine 3',5'-bis(diphosphate)

47797. R60728
   Diphosphate + Guanosine 3'-diphosphate 5'-triphosphate <=> Polyphosphate + Guanosine 3',5'-bis(diphosphate)

47798. R60754
   UDP + Guanosine 3'-diphosphate 5'-triphosphate <=> UTP + Guanosine 3',5'-bis(diphosphate)

47799. R60784
   AMP + Guanosine 3'-diphosphate 5'-triphosphate <=> ADP + Guanosine 3',5'-bis(diphosphate)

47800. R60809
   GDP + Guanosine 3'-diphosphate 5'-triphosphate <=> GTP + Guanosine 3',5'-bis(diphosphate)

47801. R60879
   RNA + Guanosine 3'-diphosphate 5'-triphosphate <=> Guanosine 3',5'-bis(diphosphate) + (5')ppPur-mRNA

47802. R60907
   CMP + Guanosine 3'-diphosphate 5'-triphosphate <=> CDP + Guanosine 3',5'-bis(diphosphate)

47803. R60959
   CDP + Guanosine 3'-diphosphate 5'-triphosphate <=> CTP + Guanosine 3',5'-bis(diphosphate)

47804. R60994
   Thiamin diphosphate + Guanosine 3'-diphosphate 5'-triphosphate <=> Guanosine 3',5'-bis(diphosphate) + Thiamin triphosphate

47805. R61111
   ITP + Guanosine 3'-diphosphate 5'-triphosphate <=> Guanosine 3',5'-bis(diphosphate) + Inosine 5'-tetraphosphate

47806. R61143
   UMP + Guanosine 3'-diphosphate 5'-triphosphate <=> UDP + Guanosine 3',5'-bis(diphosphate)

47807. R61166
   Dolichyl phosphate + Guanosine 3'-diphosphate 5'-triphosphate <=> Dolichyl diphosphate + Guanosine 3',5'-bis(diphosphate)

47808. R61195
   D-Ribose 5-phosphate + Guanosine 3'-diphosphate 5'-triphosphate <=> D-Ribose 5-diphosphate + Guanosine 3',5'-bis(diphosphate)

47809. R61259
   dADP + Guanosine 3'-diphosphate 5'-triphosphate <=> dATP + Guanosine 3',5'-bis(diphosphate)

47810. R61296
   GMP + Guanosine 3'-diphosphate 5'-triphosphate <=> GDP + Guanosine 3',5'-bis(diphosphate)

47811. R61320
   5'-Phosphomononucleotide + Guanosine 3'-diphosphate 5'-triphosphate <=> NDP + Guanosine 3',5'-bis(diphosphate)

47812. R61361
   Nucleoside triphosphate + Guanosine 3',5'-bis(diphosphate) <=> NDP + Guanosine 3'-diphosphate 5'-triphosphate

47813. R61397
   dCMP + Guanosine 3'-diphosphate 5'-triphosphate <=> dCDP + Guanosine 3',5'-bis(diphosphate)

47814. R61432
   dGDP + Guanosine 3'-diphosphate 5'-triphosphate <=> dGTP + Guanosine 3',5'-bis(diphosphate)

47815. R61465
   all-trans-Undecaprenyl phosphate + Guanosine 3'-diphosphate 5'-triphosphate <=> Guanosine 3',5'-bis(diphosphate) + di-trans,poly-cis-Undecaprenyl diphosphate

47816. R61487
   dAMP + Guanosine 3'-diphosphate 5'-triphosphate <=> dADP + Guanosine 3',5'-bis(diphosphate)

47817. R61509
   dGMP + Guanosine 3'-diphosphate 5'-triphosphate <=> dGDP + Guanosine 3',5'-bis(diphosphate)

47818. R61525
   dTDP + Guanosine 3'-diphosphate 5'-triphosphate <=> dTTP + Guanosine 3',5'-bis(diphosphate)

47819. R61547
   dTMP + Guanosine 3'-diphosphate 5'-triphosphate <=> dTDP + Guanosine 3',5'-bis(diphosphate)

47820. R61569
   dUMP + Guanosine 3'-diphosphate 5'-triphosphate <=> Guanosine 3',5'-bis(diphosphate) + dUDP

47821. R61591
   Phosphatidate + Guanosine 3'-diphosphate 5'-triphosphate <=> Guanosine 3',5'-bis(diphosphate) + 1,2-Diacyl-sn-glycerol 3-diphosphate

47822. R61606
   trans,trans-Farnesyl diphosphate + Guanosine 3'-diphosphate 5'-triphosphate <=> Guanosine 3',5'-bis(diphosphate) + Farnesyl triphosphate

47823. R61637
   dCDP + Guanosine 3'-diphosphate 5'-triphosphate <=> dCTP + Guanosine 3',5'-bis(diphosphate)

47824. R61700
   dUDP + Guanosine 3'-diphosphate 5'-triphosphate <=> dUTP + Guanosine 3',5'-bis(diphosphate)

47825. R61732
   Deoxyribonucleotide + Guanosine 3'-diphosphate 5'-triphosphate <=> Guanosine 3',5'-bis(diphosphate) + Deoxynucleoside diphosphate

47826. R61756
   Xanthosine 5'-phosphate + Guanosine 3'-diphosphate 5'-triphosphate <=> Guanosine 3',5'-bis(diphosphate) + XDP

47827. R61773
   2-Deoxy-D-ribose 1-phosphate + Guanosine 3'-diphosphate 5'-triphosphate <=> Guanosine 3',5'-bis(diphosphate) + D-Ribose 1-diphosphate

47828. R61797
   Deoxynucleoside triphosphate + Guanosine 3',5'-bis(diphosphate) <=> Deoxynucleoside diphosphate + Guanosine 3'-diphosphate 5'-triphosphate

47829. R60706
   Diphosphate + Deoxynucleoside triphosphate <=> Polyphosphate + Deoxynucleoside diphosphate

47830. R60739
   UDP + Deoxynucleoside triphosphate <=> UTP + Deoxynucleoside diphosphate

47831. R60767
   AMP + Deoxynucleoside triphosphate <=> ADP + Deoxynucleoside diphosphate

47832. R60794
   GDP + Deoxynucleoside triphosphate <=> GTP + Deoxynucleoside diphosphate

47833. R60834
   GTP + Deoxyribonucleotide <=> GDP + Deoxynucleoside diphosphate

47834. R60890
   CMP + Deoxynucleoside triphosphate <=> CDP + Deoxynucleoside diphosphate

47835. R44146
   CDP-glucose + 7-Deoxyloganetin <=> CDP + Deoxyloganin

47836. R44150
   CDP + alpha-Kojibiosyldiacylglycerol <=> CDP-glucose + 1,2-Diacyl-3-beta-D-galactosyl-sn-glycerol

47837. R43694
   GDP + Digalactosyl-diacylglycerol <=> GDP-mannose + 1,2-Diacyl-3-beta-D-galactosyl-sn-glycerol

47838. R43706
   GDP + alpha-Kojibiosyldiacylglycerol <=> GDP-mannose + 1,2-Diacyl-3-beta-D-galactosyl-sn-glycerol

47839. R44614
   dTDP + Digalactosyl-diacylglycerol <=> dTDP-glucose + 1,2-Diacyl-3-beta-D-galactosyl-sn-glycerol

47840. R44626
   dTDP + alpha-Kojibiosyldiacylglycerol <=> dTDP-glucose + 1,2-Diacyl-3-beta-D-galactosyl-sn-glycerol

47841. R45676
   di-trans,poly-cis-Undecaprenyl diphosphate + alpha-Kojibiosyldiacylglycerol <=> 1,2-Diacyl-3-beta-D-galactosyl-sn-glycerol + alpha-D-Galactosyl-diphosphoundecaprenol

47842. R45682
   di-trans,poly-cis-Undecaprenyl diphosphate + Digalactosyl-diacylglycerol <=> 1,2-Diacyl-3-beta-D-galactosyl-sn-glycerol + alpha-D-Galactosyl-diphosphoundecaprenol

47843. R46792
   1,2-Diacyl-3-beta-D-galactosyl-sn-glycerol + Polyprenylphosphate-glucose <=> Polyprenyl phosphate + alpha-Kojibiosyldiacylglycerol

47844. R46793
   1,2-Diacyl-3-beta-D-galactosyl-sn-glycerol + beta-D-Mannosylphosphodecaprenol <=> Decaprenol phosphate + alpha-Kojibiosyldiacylglycerol

47845. R46476
   alpha,alpha-Trehalose + beta-D-Mannosylphosphodecaprenol <=> Decaprenol phosphate + 1-alpha-D-{(1,4)-alpha-D-Glucosyl}(n-1)-alpha-D-glucopyranoside

47846. R46628
   N-Acetyl-D-glucosaminyldiphosphoundecaprenol + beta-D-Mannosylphosphodecaprenol <=> Decaprenol phosphate + beta-D-Glucosyl-1,4-N-acetyl-D-glucosaminyldiphosphoundecaprenol

47847. R46677
   Gibberellin A3 + beta-D-Mannosylphosphodecaprenol <=> Decaprenol phosphate + Gibberellin 2-O-beta-D-glucoside

47848. R46685
   Paromamine + trans,octacis-Decaprenylphospho-beta-D-ribofuranose <=> Decaprenol phosphate + 5-Ribosylparomamine

47849. R75057
   D-Ribose + 5-Ribosylparomamine <=> Paromamine + alpha-1,5-L-Arabinobiose

47850. R47259
   Orthophosphate + 6-O-Glc-paromamine <=> D-Glucose 1-phosphate + Paromamine

47851. R46229
   D-Glucose 1-phosphate + Delphinidin 3-O-glucoside <=> Orthophosphate + Delphinidin 3-O-sophoroside

47852. R43396
   GDP + Delphinidin 3-O-sophoroside <=> GDP-mannose + Delphinidin 3-O-glucoside

47853. R43420
   GDP + Glucofrangulin A <=> GDP-mannose + Frangulin A

47854. R43258
   UDP-L-rhamnose + Emodin <=> UDP + Frangulin A

47855. R128506
   H2O + Glucofrangulin A <=> D-Glucose + Frangulin A

47856. R62468
   ATP + D-Glucose 1-phosphate <=> D-Glucose + Adenosine tetraphosphate

47857. R60696
   Adenosine tetraphosphate + 2'-Deoxy-5-hydroxymethylcytidine-5'-diphosphate <=> ATP + 2'-Deoxy-5-hydroxymethylcytidine-5'-triphosphate

47858. R60435
   Phosphoenolpyruvate + 2'-Deoxy-5-hydroxymethylcytidine-5'-diphosphate <=> Pyruvate + 2'-Deoxy-5-hydroxymethylcytidine-5'-triphosphate

47859. R47797
   Pyruvate + 3-Sulfino-L-alanine <=> L-Alanine + 3-Sulfinylpyruvate

47860. R48106
   Oxaloacetate + 3-Sulfino-L-alanine <=> L-Aspartate + 3-Sulfinylpyruvate

47861. R48320
   Glycine + 3-Sulfinylpyruvate <=> Glyoxylate + 3-Sulfino-L-alanine

47862. R48226
   Glyoxylate + L-Tryptophan <=> Glycine + Indolepyruvate

47863. R48081
   Oxaloacetate + L-Tryptophan <=> L-Aspartate + Indolepyruvate

47864. R48553
   L-Tryptophan + 6-Amino-2-oxohexanoate <=> L-Lysine + Indolepyruvate

47865. R48554
   L-Lysine + Indolepyruvate <=> L-Tryptophan + L-2-Aminoadipate 6-semialdehyde

47866. R48552
   L-Lysine + 2-Oxoadipate <=> L-2-Aminoadipate + L-2-Aminoadipate 6-semialdehyde

47867. R48560
   L-Lysine + Aldehyde <=> Primary amine + L-2-Aminoadipate 6-semialdehyde

47868. R48562
   L-Lysine + Acetaldehyde <=> Ethylamine + L-2-Aminoadipate 6-semialdehyde

47869. R48568
   L-Lysine + Phenylpyruvate <=> L-Phenylalanine + L-2-Aminoadipate 6-semialdehyde

47870. R48580
   L-Lysine + 2,5-Dioxopentanoate <=> 5-Amino-2-oxopentanoic acid + L-2-Aminoadipate 6-semialdehyde

47871. R48582
   4-Aminobutanoate + L-2-Aminoadipate 6-semialdehyde <=> L-Lysine + Succinate semialdehyde

47872. R48074
   Oxaloacetate + 4-Aminobutanoate <=> L-Aspartate + Succinate semialdehyde

47873. R48241
   Glyoxylate + 4-Aminobutanoate <=> Glycine + Succinate semialdehyde

47874. R48581
   4-Aminobutanoate + 6-Amino-2-oxohexanoate <=> L-Lysine + Succinate semialdehyde

47875. R48983
   4-Aminobutanoate + 2-Oxoglutaramate <=> L-Glutamine + Succinate semialdehyde

47876. R49127
   Hydroxypyruvate + 4-Aminobutanoate <=> L-Serine + Succinate semialdehyde

47877. R49258
   Aldehyde + 4-Aminobutanoate <=> Succinate semialdehyde + Primary amine

47878. R49416
   4-Aminobutanoate + 4-Methylthio-2-oxobutanoic acid <=> L-Methionine + Succinate semialdehyde

47879. R49597
   4-Aminobutanoate + 5-Amino-2-oxopentanoic acid <=> L-Ornithine + Succinate semialdehyde

47880. R49837
   Indolepyruvate + 4-Aminobutanoate <=> L-Tryptophan + Succinate semialdehyde

47881. R49975
   Phenylpyruvate + 4-Aminobutanoate <=> L-Phenylalanine + Succinate semialdehyde

47882. R50113
   4-Aminobutanoate + 3-(4-Hydroxyphenyl)pyruvate <=> L-Tyrosine + Succinate semialdehyde

47883. R50240
   Acetaldehyde + 4-Aminobutanoate <=> Succinate semialdehyde + Ethylamine

47884. R50388
   4-Aminobutanoate + Mercaptopyruvate <=> L-Cysteine + Succinate semialdehyde

47885. R50522
   beta-Alanine + Succinate semialdehyde <=> 3-Oxopropanoate + 4-Aminobutanoate

47886. R49833
   beta-Alanine + Indolepyruvate <=> L-Tryptophan + 3-Oxopropanoate

47887. R49971
   beta-Alanine + Phenylpyruvate <=> L-Phenylalanine + 3-Oxopropanoate

47888. R50109
   beta-Alanine + 3-(4-Hydroxyphenyl)pyruvate <=> L-Tyrosine + 3-Oxopropanoate

47889. R50246
   Acetaldehyde + beta-Alanine <=> 3-Oxopropanoate + Ethylamine

47890. R50384
   beta-Alanine + Mercaptopyruvate <=> L-Cysteine + 3-Oxopropanoate

47891. R50486
   beta-Alanine + Glyoxal <=> 3-Oxopropanoate + Aminoacetaldehyde

47892. R50487
   beta-Alanine + 3''-Deamino-3''-oxonicotianamine <=> 3-Oxopropanoate + Nicotianamine

47893. R50490
   beta-Alanine + Citalopram aldehyde <=> 3-Oxopropanoate + Didemethylcitalopram

47894. R49802
   Indolepyruvate + Didemethylcitalopram <=> L-Tryptophan + Citalopram aldehyde

47895. R49941
   Phenylpyruvate + Didemethylcitalopram <=> L-Phenylalanine + Citalopram aldehyde

47896. R50079
   3-(4-Hydroxyphenyl)pyruvate + Didemethylcitalopram <=> L-Tyrosine + Citalopram aldehyde

47897. R50214
   Acetaldehyde + Didemethylcitalopram <=> Ethylamine + Citalopram aldehyde

47898. R50355
   Mercaptopyruvate + Didemethylcitalopram <=> L-Cysteine + Citalopram aldehyde

47899. R50622
   2-Oxobutanoate + Didemethylcitalopram <=> D-2-Aminobutyrate + Citalopram aldehyde

47900. R50892
   Putrescine + Citalopram aldehyde <=> 4-Aminobutyraldehyde + Didemethylcitalopram

47901. R51021
   3-Methyl-2-oxobutanoic acid + Didemethylcitalopram <=> L-Valine + Citalopram aldehyde

47902. R51156
   2-Oxosuccinamate + Didemethylcitalopram <=> L-Asparagine + Citalopram aldehyde

47903. R51294
   Agmatine + Citalopram aldehyde <=> 4-Guanidinobutanal + Didemethylcitalopram

47904. R51422
   Ethanolamine + Citalopram aldehyde <=> Glycolaldehyde + Didemethylcitalopram

47905. R51546
   Benzylamine + Citalopram aldehyde <=> Aromatic aldehyde + Didemethylcitalopram

47906. R51675
   Isopropylamine + Citalopram aldehyde <=> Acetone + Didemethylcitalopram

47907. R51806
   4-Aminobutanoate + Citalopram aldehyde <=> Succinate semialdehyde + Didemethylcitalopram

47908. R51939
   Taurine + Citalopram aldehyde <=> Sulfoacetaldehyde + Didemethylcitalopram

47909. R52059
   Pyridoxamine + Citalopram aldehyde <=> Pyridoxal + Didemethylcitalopram

47910. R52184
   Prephenate + Didemethylcitalopram <=> L-Arogenate + Citalopram aldehyde

47911. R52311
   2-Oxoadipate + Didemethylcitalopram <=> L-2-Aminoadipate + Citalopram aldehyde

47912. R52437
   4-(2-Aminophenyl)-2,4-dioxobutanoate + Didemethylcitalopram <=> L-Kynurenine + Citalopram aldehyde

47913. R52556
   3-Aminobutanoyl-CoA + Citalopram aldehyde <=> Acetoacetyl-CoA + Didemethylcitalopram

47914. R52677
   (R)-3-Amino-2-methylpropanoate + Citalopram aldehyde <=> 2-Methyl-3-oxopropanoate + Didemethylcitalopram

47915. R52800
   3-(3,4-Dihydroxyphenyl)pyruvate + Didemethylcitalopram <=> 3,4-Dihydroxy-L-phenylalanine + Citalopram aldehyde

47916. R52916
   Imidazole-4-acetaldehyde + Didemethylcitalopram <=> Histamine + Citalopram aldehyde

47917. R53031
   Tryptamine + Citalopram aldehyde <=> Indole-3-acetaldehyde + Didemethylcitalopram

47918. R53145
   (S)-3-Methyl-2-oxopentanoic acid + Didemethylcitalopram <=> L-Isoleucine + Citalopram aldehyde

47919. R53255
   (S)-Lactaldehyde + Didemethylcitalopram <=> (R)-1-Aminopropan-2-ol + Citalopram aldehyde

47920. R53373
   4,5-Dioxopentanoate + Didemethylcitalopram <=> 5-Aminolevulinate + Citalopram aldehyde

47921. R53484
   5-Aminopentanoate + Citalopram aldehyde <=> 5-Oxopentanoate + Didemethylcitalopram

47922. R53592
   2,5-Dioxopentanoate + Didemethylcitalopram <=> L-Glutamate 5-semialdehyde + Citalopram aldehyde

47923. R49618
   L-Ornithine + Methylglyoxal <=> L-Glutamate 5-semialdehyde + Aminoacetone

47924. R49620
   L-Ornithine + 4-Aminobutyraldehyde <=> Putrescine + L-Glutamate 5-semialdehyde

47925. R49622
   L-Ornithine + D-Glyceraldehyde <=> L-Glutamate 5-semialdehyde + 3-Aminopropane-1,2-diol

47926. R49624
   L-Ornithine + Indole-3-acetaldehyde <=> Tryptamine + L-Glutamate 5-semialdehyde

47927. R49626
   L-Ornithine + Phenylacetaldehyde <=> L-Glutamate 5-semialdehyde + Phenethylamine

47928. R49628
   L-Ornithine + 2-Oxohexanoic acid <=> L-Glutamate 5-semialdehyde + L-Norleucine

47929. R49630
   L-Ornithine + Oxomalonate <=> Aminomalonate + L-Glutamate 5-semialdehyde

47930. R49632
   L-Ornithine + Aromatic oxo acid <=> Aromatic amino acid + L-Glutamate 5-semialdehyde

47931. R49634
   L-Ornithine + Mercaptopyruvate <=> L-Cysteine + L-Glutamate 5-semialdehyde

47932. R49636
   7,8-Diaminononanoate + L-Glutamate 5-semialdehyde <=> L-Ornithine + 8-Amino-7-oxononanoate

47933. R41424
   L-Ornithine + S-Acetyldihydrolipoamide <=> N-Acetylornithine + Dihydrolipoamide

47934. R48621
   N-Acetylornithine + 6-Amino-2-oxohexanoate <=> L-Lysine + N-Acetyl-L-glutamate 5-semialdehyde

47935. R48622
   N-Acetylornithine + L-2-Aminoadipate 6-semialdehyde <=> L-Lysine + N-Acetyl-L-glutamate 5-semialdehyde

47936. R48857
   L-Arginine + N-Acetyl-L-glutamate 5-semialdehyde <=> N-Acetylornithine + 5-Guanidino-2-oxopentanoate

47937. R48842
   L-Arginine + (S)-Lactaldehyde <=> (R)-1-Aminopropan-2-ol + 5-Guanidino-2-oxopentanoate

47938. R47848
   Pyruvate + (R)-1-Aminopropan-2-ol <=> L-Alanine + (S)-Lactaldehyde

47939. R27556
   (S)-Lactaldehyde + alpha-D-Sedoheptulopyranose 7-phosphate <=> D-Erythrose 4-phosphate + L-Rhamnulose

47940. R27568
   2-Hydroxy-3-oxopropanoate + alpha-D-Sedoheptulopyranose 7-phosphate <=> D-Erythrose 4-phosphate + 5-Dehydro-D-gluconate

47941. R47320
   H2O + D-Erythrose 4-phosphate + 1-Carboxyvinyl carboxyphosphonate <=> 2-Dehydro-3-deoxy-D-arabino-heptonate 7-phosphate + Phosphonoformate

47942. R131979
   2-Dehydro-3-deoxy-D-arabino-heptonate 7-phosphate <=> Pyruvate + D-Erythrose 4-phosphate

47943. R47798
   Pyruvate + LL-2,6-Diaminoheptanedioate <=> L-Alanine + L-2-Amino-6-oxoheptanedioate

47944. R5760
   H2O + Ubiquinone + L-2-Amino-6-oxoheptanedioate <=> CO2 + Ubiquinol + L-2-Aminoadipate

47945. R12277
   Oxygen + L-Cysteate + L-2-Amino-6-oxoheptanedioate <=> CO2 + Sulfite + L-2-Aminoadipate + 2-Aminomalonate semialdehyde

47946. R19565
   2 NADPH + Oxygen + H+ + L-2-Aminoadipate adenylate <=> H2O + 2 NADP+|NADP|Nicotinamideadenine dinucleotide phosphate|beta-Nicotinamideadenine dinucleotide phosphate|TPN|Triphosphopyridinenucleotide| + AMP + L-2-Aminoadipate

47947. R17412
   H2O + NADP+|NADP|Nicotinamideadenine dinucleotide phosphate|beta-Nicotinamideadenine dinucleotide phosphate|TPN|Triphosphopyridinenucleotide| + Michelenolide <=> NADPH + Oxygen + H+ + Parthenolide

47948. R17413
   H2O + NADP+|NADP|Nicotinamideadenine dinucleotide phosphate|beta-Nicotinamideadenine dinucleotide phosphate|TPN|Triphosphopyridinenucleotide| + Heliangin <=> NADPH + Oxygen + H+ + Nobilin

47949. R21249
   Oxygen + 2 H+ + Nobilin <=> H2O + Deacetyleupaserrin

47950. R17414
   H2O + NADP+|NADP|Nicotinamideadenine dinucleotide phosphate|beta-Nicotinamideadenine dinucleotide phosphate|TPN|Triphosphopyridinenucleotide| + Eupachloroxin <=> NADPH + Oxygen + H+ + Eupachlorin

47951. R28755
   L-Serine + Eupachlorin acetate <=> O-Acetyl-L-serine + Eupachlorin

47952. R30579
   Orthophosphate + Eupachlorin acetate <=> Acetyl phosphate + Eupachlorin

47953. R30575
   Orthophosphate + Asclepin <=> Acetyl phosphate + Calactin

47954. R30577
   Acetyl phosphate + Grayanotoxin I <=> Orthophosphate + Rhodojaponin IV

47955. R28751
   L-Serine + Rhodojaponin IV <=> O-Acetyl-L-serine + Grayanotoxin I

47956. R30715
   L-Homoserine + Rhodojaponin IV <=> O-Acetyl-L-homoserine + Grayanotoxin I

47957. R32094
   (-)-Menthol + Rhodojaponin IV <=> Grayanotoxin I + (-)-Menthyl acetate

47958. R32429
   Ethanol + Rhodojaponin IV <=> Ethyl acetate + Grayanotoxin I

47959. R35796
   Borneol + Rhodojaponin IV <=> Grayanotoxin I + (1S,2R,4S)-(-)-Bornyl acetate

47960. R36095
   Geraniol + Rhodojaponin IV <=> Grayanotoxin I + Geranyl acetate

47961. R36302
   Morphine + Rhodojaponin IV <=> Grayanotoxin I + 6-Acetylmorphine

47962. R36303
   Morphine + Rhodojaponin IV <=> Grayanotoxin I + 3-Acetylmorphine

47963. R36472
   Taxifolin + Rhodojaponin IV <=> Grayanotoxin I + Taxifolin 3-O-acetate

47964. R36724
   Resorcinol + Rhodojaponin IV <=> Grayanotoxin I + Resorcinol monoacetate

47965. R36856
   Acetic ester + Grayanotoxin I <=> Alcohol + Rhodojaponin IV

47966. R36844
   Acetic ester + 3-Hexenol <=> Alcohol + (Z)-3-Hexen-1-ol acetate

47967. R35847
   Borneol + (Z)-3-Hexen-1-ol acetate <=> 3-Hexenol + (1S,2R,4S)-(-)-Bornyl acetate

47968. R36140
   Geraniol + (Z)-3-Hexen-1-ol acetate <=> 3-Hexenol + Geranyl acetate

47969. R36389
   Morphine + (Z)-3-Hexen-1-ol acetate <=> 3-Hexenol + 6-Acetylmorphine

47970. R36390
   Morphine + (Z)-3-Hexen-1-ol acetate <=> 3-Hexenol + 3-Acetylmorphine

47971. R36514
   Taxifolin + (Z)-3-Hexen-1-ol acetate <=> 3-Hexenol + Taxifolin 3-O-acetate

47972. R36765
   Resorcinol + (Z)-3-Hexen-1-ol acetate <=> 3-Hexenol + Resorcinol monoacetate

47973. R38883
   O-Acetylneuraminic acid + 3-Hexenol <=> Neuraminic acid + (Z)-3-Hexen-1-ol acetate

47974. R38985
   N-Acetoxy-4-aminobiphenyl + 3-Hexenol <=> N-Hydroxy-4-aminobiphenyl + (Z)-3-Hexen-1-ol acetate

47975. R39385
   3,7-Dimethylocta-1,6-dien-3-ol + (Z)-3-Hexen-1-ol acetate <=> 3-Hexenol + Linalyl acetate

47976. R39754
   alpha-2,8-Linked polymer of sialic acid + (Z)-3-Hexen-1-ol acetate <=> 3-Hexenol + Polysialic acid acetylated at O-9

47977. R39812
   5-(4-Acetoxybut-1-ynyl)-2,2'-bithiophene + 3-Hexenol <=> 5-(4-Hydroxybut-1-ynyl)-2,2'-bithiophene + (Z)-3-Hexen-1-ol acetate

47978. R39932
   5-(3,4-Diacetoxybut-1-ynyl)-2,2'-bithiophene + 3-Hexenol <=> 5-(3-Hydroxy-4-acetoxybut-1-ynyl)-2,2'-bithiophene + (Z)-3-Hexen-1-ol acetate

47979. R40128
   Norethindrone + (Z)-3-Hexen-1-ol acetate <=> Norethindrone acetate + 3-Hexenol

47980. R39332
   3,7-Dimethylocta-1,6-dien-3-ol + Norethindrone acetate <=> Norethindrone + Linalyl acetate

47981. R39650
   alpha-2,8-Linked polymer of sialic acid + Norethindrone acetate <=> Norethindrone + Polysialic acid acetylated at O-9

47982. R40031
   Norethindrone + Acetyleugenol <=> Norethindrone acetate + Eugenol

47983. R40043
   Norethindrone + Pinobanksin 3-O-acetate <=> Norethindrone acetate + Pinobanksin

47984. R40044
   Norethindrone + Acetylintermedine <=> Norethindrone acetate + Indicine

47985. R40050
   Norethindrone + Acetylshikonin <=> Norethindrone acetate + Alkannin

47986. R40061
   Norethindrone + Cerberin <=> Norethindrone acetate + Neriifolin

47987. R40068
   Norethindrone + Loganin pentaacetate <=> Norethindrone acetate + 7-Epiloganin tetraacetate

47988. R40071
   Norethindrone + Acetyl adenylate <=> AMP + Norethindrone acetate

47989. R40072
   Norethindrone + Heroin <=> Norethindrone acetate + 3-Acetylmorphine

47990. R40073
   Norethindrone + Heroin <=> Norethindrone acetate + 6-Acetylmorphine

47991. R40075
   Norethindrone + Medroxyprogesterone acetate <=> Medroxyprogesterone + Norethindrone acetate

47992. R39330
   3,7-Dimethylocta-1,6-dien-3-ol + Medroxyprogesterone acetate <=> Medroxyprogesterone + Linalyl acetate

47993. R39646
   alpha-2,8-Linked polymer of sialic acid + Medroxyprogesterone acetate <=> Medroxyprogesterone + Polysialic acid acetylated at O-9

47994. R39805
   5-(4-Acetoxybut-1-ynyl)-2,2'-bithiophene + Medroxyprogesterone <=> 5-(4-Hydroxybut-1-ynyl)-2,2'-bithiophene + Medroxyprogesterone acetate

47995. R39798
   5-(4-Acetoxybut-1-ynyl)-2,2'-bithiophene + Phenylethyl alcohol <=> 5-(4-Hydroxybut-1-ynyl)-2,2'-bithiophene + Phenethyl acetate

47996. R39732
   alpha-2,8-Linked polymer of sialic acid + Phenethyl acetate <=> Phenylethyl alcohol + Polysialic acid acetylated at O-9

47997. R39918
   5-(3,4-Diacetoxybut-1-ynyl)-2,2'-bithiophene + Phenylethyl alcohol <=> 5-(3-Hydroxy-4-acetoxybut-1-ynyl)-2,2'-bithiophene + Phenethyl acetate

47998. R40117
   Norethindrone + Phenethyl acetate <=> Phenylethyl alcohol + Norethindrone acetate

47999. R40220
   1-Organyl-2-lyso-sn-glycero-3-phospholipid + Phenethyl acetate <=> 1-Radyl-2-acetyl-sn-glycero-3-phospholipid + Phenylethyl alcohol

48000. R40166
   1-Organyl-2-lyso-sn-glycero-3-phospholipid + Cerberin <=> 1-Radyl-2-acetyl-sn-glycero-3-phospholipid + Neriifolin

48001. R40173
   1-Organyl-2-lyso-sn-glycero-3-phospholipid + Loganin pentaacetate <=> 1-Radyl-2-acetyl-sn-glycero-3-phospholipid + 7-Epiloganin tetraacetate

48002. R40175
   1-Organyl-2-lyso-sn-glycero-3-phospholipid + Acetyl adenylate <=> AMP + 1-Radyl-2-acetyl-sn-glycero-3-phospholipid

48003. R40176
   1-Organyl-2-lyso-sn-glycero-3-phospholipid + Heroin <=> 1-Radyl-2-acetyl-sn-glycero-3-phospholipid + 3-Acetylmorphine

48004. R40177
   1-Organyl-2-lyso-sn-glycero-3-phospholipid + Heroin <=> 1-Radyl-2-acetyl-sn-glycero-3-phospholipid + 6-Acetylmorphine

48005. R40178
   1-Organyl-2-lyso-sn-glycero-3-phospholipid + Medroxyprogesterone acetate <=> 1-Radyl-2-acetyl-sn-glycero-3-phospholipid + Medroxyprogesterone

48006. R40179
   1-Organyl-2-lyso-sn-glycero-3-phospholipid + Megestrol acetate <=> 1-Radyl-2-acetyl-sn-glycero-3-phospholipid + Megestrol

48007. R40180
   1-Organyl-2-lyso-sn-glycero-3-phospholipid + Dexamethasone acetate anhydrous <=> 1-Radyl-2-acetyl-sn-glycero-3-phospholipid + Betamethasone

48008. R40181
   1-Organyl-2-lyso-sn-glycero-3-phospholipid + Prednisolone acetate <=> 1-Radyl-2-acetyl-sn-glycero-3-phospholipid + Prednisolone

48009. R40182
   1-Organyl-2-lyso-sn-glycero-3-phospholipid + Fludrocortisone acetate <=> 1-Radyl-2-acetyl-sn-glycero-3-phospholipid + Fludrocortisone

48010. R40183
   1-Organyl-2-lyso-sn-glycero-3-phospholipid + Acetylcaranine <=> 1-Radyl-2-acetyl-sn-glycero-3-phospholipid + Caranine

48011. R40184
   1-Organyl-2-lyso-sn-glycero-3-phospholipid + Lupeol acetate <=> 1-Radyl-2-acetyl-sn-glycero-3-phospholipid + Lupeol